Benzoate degradation in Clostridium perfringens NCTC 8239
Subsystem of AGORA2 Clostridium perfringens NCTC 8239, a genome-scale metabolic model of Clostridium perfringens NCTC 8239, version 2.01. It holds 3 reactions and 3 genes.

1. 4-Carboxy-2-hydroxymuconate semialdehyde Hydrolase
   4-Carboxy-2-hydroxymuconate semialdehyde + H2O <=> 4-Carboxy-2-oxo-4-pentenoate + Formate + H+  (cytosol)
   Genes: AC7_RS08525

2. 4-hydroxy-3-polyprenylbenzoate carboxy-lyase
   2-Polyprenylphenol + CO2 <=> 4-Hydroxy-3-polyprenylbenzoate + H+  (cytosol)
   Genes: WP_003471213.1 or WP_003472199.1

3. 4-Oxalocrotonate decarboxylase
   H2O + H+ + 4-Oxalocrotonate <=> 4-Hydroxy-2-oxopentanoate + CO2  (cytosol)
   Genes: WP_003471213.1 or WP_003472199.1